Purine and Pyrimidine Biosynthesis in an organism or community that the file does not name
Subsystem of iSBO_1134 (pascalaldo/bigg_models_data), a genome-scale metabolic model of an organism or community that the file does not name. It holds 25 reactions and 22 genes.
The model file names no subsystems; reactions are grouped by the subsystem or pathway that their identifiers have in BiGG, VMH, KEGG or MetaCyc, so a group may be only a fragment of its pathway.

1. phosphoribosylaminoimidazole carboxylase (mutase rxn) (AIRC3), EC 5.4.99.18
   5-amino-1-(5-phospho-D-ribosyl)imidazole-4-carboxylate ⇌ 5-phosphoribosyl-5-carboxyaminoimidazole  (cytosol)
   Genes: SBO_0420

2. aspartate carbamoyltransferase (ASPCT), EC 2.1.3.2
   L-Aspartate + Carbamoyl phosphate → N-Carbamoyl-L-aspartate + H+ + Phosphate  (cytosol)
   Genes: (SBO_4202 and SBO_4201) or SBO_4201

3. dihydroorotase (DHORTS), EC 3.5.2.3
   (S)-Dihydroorotate + H2O ⇌ N-Carbamoyl-L-aspartate + H+  (cytosol)
   Genes: SBO_2002

4. CTP synthase (glutamine) (CTPS2), EC 6.3.4.2
   ATP + L-Glutamine + H2O + UTP → ADP + CTP + L-Glutamate + 2 H+ + Phosphate  (cytosol)
   Genes: SBO_2661

5. dihydoorotic acid dehydrogenase (quinone8) (DHORD2)
   (S)-Dihydroorotate + Ubiquinone-8 → Orotate + Ubiquinol-8  (cytosol)
   Genes: SBO_2286

6. orotate phosphoribosyltransferase (ORPT), EC 2.4.2.10
   Orotidine 5'-phosphate + Diphosphate ⇌ Orotate + 5-Phospho-alpha-D-ribose 1-diphosphate  (cytosol)
   Genes: SBO_3644

7. glutamine phosphoribosyldiphosphate amidotransferase (GLUPRT), EC 2.4.2.14
   L-Glutamine + H2O + 5-Phospho-alpha-D-ribose 1-diphosphate → L-Glutamate + Diphosphate + 5-Phospho-beta-D-ribosylamine  (cytosol)
   Genes: SBO_2349

8. phosphoribosylglycinamide synthase (PRAGSr), EC 6.3.4.13
   ATP + Glycine + 5-Phospho-beta-D-ribosylamine ⇌ ADP + N1-(5-Phospho-D-ribosyl)glycinamide + H+ + Phosphate  (cytosol)
   Genes: SBO_4026

9. phosphoribosylglycinamide formyltransferase (GARFT), EC 2.1.2.2
   10-Formyltetrahydrofolate + N1-(5-Phospho-D-ribosyl)glycinamide ⇌ N2-Formyl-N1-(5-phospho-D-ribosyl)glycinamide + H+ + 5,6,7,8-Tetrahydrofolate  (cytosol)
   Genes: SBO_2521

10. phosphoribosylformylglycinamidine synthase (PRFGS), EC 6.3.5.3
   ATP + N2-Formyl-N1-(5-phospho-D-ribosyl)glycinamide + L-Glutamine + H2O → ADP + 2-(Formamido)-N1-(5-phospho-D-ribosyl)acetamidine + L-Glutamate + H+ + Phosphate  (cytosol)
   Genes: SBO_2585

11. phosphoribosylaminoimidazole synthase (PRAIS), EC 6.3.3.1
   ATP + 2-(Formamido)-N1-(5-phospho-D-ribosyl)acetamidine → ADP + 5-amino-1-(5-phospho-D-ribosyl)imidazole + 2 H+ + Phosphate  (cytosol)
   Genes: SBO_2520

12. phosphoribosylaminoimidazole carboxylase (AIRC2), EC 6.3.4.18
   5-amino-1-(5-phospho-D-ribosyl)imidazole + ATP + Bicarbonate → 5-phosphoribosyl-5-carboxyaminoimidazole + ADP + H+ + Phosphate  (cytosol)
   Genes: SBO_0421

13. phosphoribosylaminoimidazolecarboxamide formyltransferase (AICART), EC 2.1.2.3
   10-Formyltetrahydrofolate + 5-Amino-1-(5-Phospho-D-ribosyl)imidazole-4-carboxamide ⇌ 5-Formamido-1-(5-phospho-D-ribosyl)imidazole-4-carboxamide + 5,6,7,8-Tetrahydrofolate  (cytosol)
   Genes: SBO_4027

14. IMP cyclohydrolase (IMPC), EC 2.1.2.3, 3.5.4.10
   H2O + IMP ⇌ 5-Formamido-1-(5-phospho-D-ribosyl)imidazole-4-carboxamide  (cytosol)
   Genes: SBO_4027

15. GAR transformylase-T (GART), EC 2.1.2, 2.1.2.-
   ATP + Formate + N1-(5-Phospho-D-ribosyl)glycinamide → ADP + N2-Formyl-N1-(5-phospho-D-ribosyl)glycinamide + H+ + Phosphate  (cytosol)
   Genes: SBO_1157

16. dihydroorotic acid (menaquinone-8) (DHORD5)
   (S)-Dihydroorotate + Menaquinone 8 → Menaquinol 8 + Orotate  (cytosol)
   Genes: SBO_2286

17. orotidine-5'-phosphate decarboxylase (OMPDC), EC 4.1.1.23
   H+ + Orotidine 5'-phosphate → CO2 + UMP  (cytosol)
   Genes: SBO_1783

18. phosphoribosylaminoimidazolesuccinocarboxamide synthase (PRASCSi), EC 6.3.2.6
   5-amino-1-(5-phospho-D-ribosyl)imidazole-4-carboxylate + L-Aspartate + ATP → (S)-2-[5-Amino-1-(5-phospho-D-ribosyl)imidazole-4-carboxamido]succinate + ADP + H+ + Phosphate  (cytosol)
   Genes: SBO_2493

19. adenylosuccinate lyase (ADSL2r), EC 4.3.2.2
   (S)-2-[5-Amino-1-(5-phospho-D-ribosyl)imidazole-4-carboxamido]succinate ⇌ 5-Amino-1-(5-Phospho-D-ribosyl)imidazole-4-carboxamide + Fumarate  (cytosol)
   Genes: SBO_1908

20. adenylsuccinate lyase (ADSL1r), EC 4.3.2.2
   N6-(1,2-Dicarboxyethyl)-AMP ⇌ AMP + Fumarate  (cytosol)
   Genes: SBO_1908

21. Fumarate dependent DHORD (DHORDfum), EC 1.3.98.1
   (S)-Dihydroorotate + Fumarate → Orotate + Succinate  (cytosol)

22. adenylosuccinate synthase (ADSS), EC 6.3.4.4
   L-Aspartate + GTP + IMP → N6-(1,2-Dicarboxyethyl)-AMP + GDP + 2 H+ + Phosphate  (cytosol)
   Genes: SBO_4279

23. GMP reductase (GMPR), EC 1.7.1.7
   GMP + 2 H+ + NADPH → IMP + NADP+ + Ammonium  (cytosol)
   Genes: SBO_0092

24. IMP dehydrogenase (IMPD), EC 1.1.1.205
   H2O + IMP + NAD+ → H+ + NADH + Xanthosine 5'-phosphate  (cytosol)
   Genes: SBO_2532

25. GMP synthase (GMPS2), EC 6.3.5.2
   ATP + L-Glutamine + H2O + Xanthosine 5'-phosphate → AMP + L-Glutamate + GMP + 2 H+ + Diphosphate  (cytosol)
   Genes: SBO_2531